Pathway: Biosynthesis of various siderophores - Pseudomonas protegens Cab57
KEGG pathway ppro00975
Organism: Pseudomonas protegens Cab57 (Prokaryotes > Bacteria > other Gammaproteobacteria > Pseudomonas)
Genes are placed on KEGG's reference pathway by orthology. The organism may not use every step.
Class: Metabolism > Biosynthesis of other secondary metabolites

Reactions
Links L-Aspartate 4-semialdehyde and L-2,4-Diaminobutanoate. L-Glutamate + L-Aspartate 4-semialdehyde <=> 2-Oxoglutarate + L-2,4-Diaminobutanoate (R06977, EC 2.6.1.76). Catalysed by diaminobutyrate-2-oxoglutarate transaminase: pvdH (PPC_4276), ectB (PPC_4989).

Other genes on the map
pvdA (PPC_4179): L-ornithine N5-monooxygenase [K10531; EC 1.14.13.195, 1.14.13.196]
PPC_4990: L-ornithine N5-monooxygenase [K10531; EC 1.14.13.195, 1.14.13.196]
